One subsystem of LF_bin_15_pep (JianfengLiu1/Biohydrogen_GEMs_iMeta), a genome-scale metabolic model of an organism or community that the file does not name: 3 reactions and 3 genes.
The model file names no subsystems; reactions are grouped by the subsystem or pathway that their identifiers have in BiGG, VMH, KEGG or MetaCyc, so a group may be only a fragment of its pathway.

1. Acid phosphatase (FMN), EC 3.1.3.102, 3.1.3.2
   FMN C17H19N4O9P + H2O => Phosphate + Riboflavin C17H20N4O6  (cytosol)
   Genes: LF_bin_15_GM000608

2. GTP cyclohydrolase II
   GTP + 3 H2O => 2 5 Diamino 6 hydroxy 4 5 phosphoribosylamino pyrimidine + Formate + 2 H+ + Diphosphate  (cytosol)
   Genes: LF_bin_15_GM002233

3. Diaminohydroxyphosphoribosylaminopyrimidine deaminase
   2 5 Diamino 6 hydroxy 4 5 phosphoribosylamino pyrimidine + H2O + H+ => 5-Amino-6-(5'-phosphoribosylamino)uracil + Ammonium  (cytosol)
   Genes: LF_bin_15_GM002235

Subsystem: Riboflavin metabolism